AGORA2 Bacillus mycoides CER057: Folate metabolism
Organism: Bacillus mycoides CER057
29 reactions and 43 genes.

1. 4-amino-4-deoxychorismate synthase, EC 2.6.1.85
   chorismate + L-glutamine -> 4-amino-4-deoxychorismate + L-glutamate  (cytosol)
   Genes: 1053198.3.5436_22.peg or 1053198.3.5437_21.peg
   MetaNetX MNXR30623

2. 4-aminobenzoate synthase, EC 4.1.3.38
   4-amino-4-deoxychorismate -> 4-Aminobenzoate + H+ + Pyruvate  (cytosol)
   Genes: 1053198.3.5438.peg
   MetaNetX MNXR467

3. dihydropteroate synthase, EC 2.5.1.15
   2-Amino-4-hydroxy-6-hydroxymethyl-7,8-dihydropteridine + 4-Aminobenzoate -> Dihydropteroate + H2O  (cytosol)
   Genes: (IEW_RS26530 or WP_002130227.1) or (WP_002013437.1 or WP_002126437.1)
   MetaNetX MNXR1587

4. dihydrofolate synthase, EC 6.3.2.12
   ATP + Dihydropteroate + L-glutamate -> ADP + 7,8-Dihydrofolate + H+ + phosphate  (cytosol)
   Genes: 1053198.3.4353_11_19.peg
   MetaNetX MNXR32670

5. dihydrofolate reductase, EC 1.5.1.3
   7,8-Dihydrofolate + NADP+ <-> Folate + NADPH  (cytosol)
   Genes: IEW_RS10045 or IEW_RS02610 or WP_000637202.1
   MetaNetX MNXR2269

6. Dihydrofolate Reductase, EC 1.5.1.3
   7,8-Dihydrofolate + H+ + NADPH <-> NADP+ + 5,6,7,8-Tetrahydrofolate  (cytosol)
   Genes: 1053198.3.2043_12.peg or 1053198.3.500_12.peg or 1053198.3.5439_16.peg
   Rhea 15012; KEGG R00939; MetaNetX MNXR97401

7. 5-Formyltetrahydrofolate:L-glutamate N-formiminotransferase
   5-formyltetrahydrofolate(2-) + L-glutamate <-> H+ + N-Formyl-L-glutamate + 5,6,7,8-Tetrahydrofolate  (cytosol)
   Genes: IEW_RS18215 or WP_002014498.1 or IEW_RS14625

8. TetrahydrofolateL-glutamate gamma-ligase (ADP-forming), EC 6.3.2.17
   ATP + L-glutamate + 5,6,7,8-Tetrahydrofolate -> ADP + H+ + phosphate + Tetrahydrofolyl-[Glu](2)  (cytosol)
   Genes: 1053198.3.4353_11_19.peg
   MetaNetX MNXR82872

9. Formate-Tetrahydrofolate Ligase, EC 6.3.2.17
   ATP + Formate + 5,6,7,8-Tetrahydrofolate -> 10-Formyltetrahydrofolate + ADP + phosphate  (cytosol)
   Genes: WP_002031556.1 or IEW_RS09485
   MetaNetX MNXR2319

10. Folylpolyglutamate Synthetase (10Fthf), EC 6.3.2.17
   10-Formyltetrahydrofolate + ATP + 4 L-glutamate -> 10-formyltetrahydrofolate-[Glu](5) + ADP + 3 H2O + H+ + phosphate  (cytosol)
   Genes: IEW_RS21140 and IEW_RS21140
   MetaNetX MNXR81305

11. Methenyltetrahydrofolate Cyclohydrolase, EC 3.5.4.9
   H2O + 5,10-Methenyltetrahydrofolate <-> 10-Formyltetrahydrofolate + H+  (cytosol)
   Genes: (WP_002031556.1 or IEW_RS09485) or (IEW_RS19810 and IEW_RS19810)
   Rhea 23703; KEGG R01655; MetaNetX MNXR101748

12. Glutamate formiminotransferase (EC 2.1.2.5) @ Glutamate formyltransferase
   5-Formiminotetrahydrofolate + L-glutamate <-> N-Formimidoyl-L-glutamate + H+ + 5,6,7,8-Tetrahydrofolate  (cytosol)
   Genes: IEW_RS14625 or IEW_RS18215 or WP_002014498.1
   MetaNetX MNXR32839

13. Glycine Cleavage System, EC 2.1.2.10
   Glycine + NAD+ + 5,6,7,8-Tetrahydrofolate -> CO2 + 5,10-Methylenetetrahydrofolate + NADH + Ammonium  (cytosol)
   Genes: WP_002124872.1 or IEW_RS01120
   MetaNetX MNXR83036

14. methylenetetrahydrofolate reductase NADPH2, EC 1.5.1.20
   5-Methyltetrahydrofolate + NADP+ <-> 2 H+ + 5,10-Methylenetetrahydrofolate + NADPH  (cytosol)
   Genes: IEW_RS20175
   MetaNetX MNXR3645

15. Methylenetetrahydrofolate Dehydrogenase (NADP), EC 1.5.1.5
   5,10-Methylenetetrahydrofolate + NADP+ <-> 5,10-Methenyltetrahydrofolate + NADPH  (cytosol)
   Genes: IEW_RS19810 and IEW_RS19810
   Rhea 22815; KEGG R01220; MetaNetX MNXR101749

16. aminomethyltransferase
   5-formyltetrahydrofolate(2-) + H+ <-> H2O + 5,10-Methenyltetrahydrofolate  (cytosol)
   Genes: IEW_RS01120 or WP_002124872.1
   MetaNetX MNXR2272

17. rxn03005
   N2-Formyl-N1-(5-phospho-D-ribosyl)glycinamide + 2 H+ + 5,6,7,8-Tetrahydrofolate <-> N1-(5-Phospho-D-ribosyl)glycinamide + H2O + 5,10-Methenyltetrahydrofolate  (cytosol)
   Genes: IEW_RS01120 or WP_002124872.1

18. dihydropteroate synthase, EC 2.5.1.15
   2-Amino-4-hydroxy-6-hydroxymethyl-7,8-dihydropteridine diphosphate + 4-Aminobenzoate -> Dihydropteroate + Diphosphate  (cytosol)
   Genes: 1053198.3.5439_16.peg
   MetaNetX MNXR69004

19. alkaline phosphatase (Dihydroneopterin), EC 3.1.3.1
   7,8-dihydroneopterin 3-triphosphate(4-) + 3 H2O -> Dihydroneopterin + 2 H+ + 3 phosphate  (cytosol)
   Genes: IEW_RS15335 or WP_002029574.1 or WP_002030031.1 or WP_002129171.1 or WP_002128275.1 or WP_000435001.1 or WP_002128489.1 or WP_002129815.1 or WP_002034486.1 or IEW_RS20605
   MetaNetX MNXR603

20. dihydroneopterin aldolase, EC 4.1.2.25
   Dihydroneopterin -> 2-Amino-4-hydroxy-6-hydroxymethyl-7,8-dihydropteridine + glycolaldehyde  (cytosol)
   Genes: 1053198.3.5440_7.peg
   MetaNetX MNXR1567

21. 2-amino-4-hydroxy-6-hydroxymethyldihydropteridine diphosphokinase, EC 2.7.6.3
   2-Amino-4-hydroxy-6-hydroxymethyl-7,8-dihydropteridine + ATP -> 2-Amino-4-hydroxy-6-hydroxymethyl-7,8-dihydropteridine diphosphate + AMP + H+  (cytosol)
   Genes: 1053198.3.5441.peg
   MetaNetX MNXR55638

22. Meso-diaminopimelate D-dehydrogenase, EC 1.4.1.16
   meso-2,6-Diaminoheptanedioate + H2O + NADP+ <-> H+ + L-2-Amino-6-oxopimelate + NADPH + Ammonium  (cytosol)
   Genes: 1053198.3.1284.peg
   MetaNetX MNXR93769

23. Dihydroneopterin triphosphate pyrophosphatase, EC 3.6.1.-
   7,8-dihydroneopterin 3-triphosphate(4-) + H2O -> Dihydroneopterin monophosphate + H+ + Diphosphate  (cytosol)
   MetaNetX MNXR1717

24. Dihydroneopterin monophosphate dephosphorylase, EC 3.6.1.-
   Dihydroneopterin monophosphate + H2O -> Dihydroneopterin + phosphate  (cytosol)
   MetaNetX MNXR1716

25. 5-Formethyltetrahydrofolate Cyclo-Ligase, EC 6.3.3.2
   5-formyltetrahydrofolate(2-) + ATP -> ADP + 5,10-Methenyltetrahydrofolate + phosphate  (cytosol)
   Genes: WP_002129024.1 or WP_002015142.1 or IEW_RS20225
   Rhea 10491; KEGG R02301; MetaNetX MNXR99668

26. GTP 7, 8-8, 9-Dihydrolase, EC 3.5.4.16
   GTP + H2O -> Formamidopyrimidine nucleoside triphosphate  (cytosol)
   Genes: IEW_RS06870 or (IEW_RS13805 or WP_002127945.1)
   MetaNetX MNXR2834

27. Formamidopyrimidine Nucleoside Triphosphate 7, 8-8, 9-Dihydrolase, EC 3.5.4.16
   Formamidopyrimidine nucleoside triphosphate + H2O -> 2,5-Diaminopyrimidine nucleoside triphosphate + Formate + H+  (cytosol)
   Genes: IEW_RS06870 or (WP_002127945.1 or IEW_RS13805)
   MetaNetX MNXR85297

28. GTP 7, 8-8, 9-Dihydrolase, EC 3.5.4.16
   2,5-Diaminopyrimidine nucleoside triphosphate -> 2,5-Diamino-6-(5-triphosphoryl-3,4-trihydroxy-2-oxopentyl)- amino-4-oxopyrimidine  (cytosol)
   Genes: IEW_RS06870 or (IEW_RS13805 or WP_002127945.1)
   MetaNetX MNXR74388

29. 2-Amino-4-Hydroxy-6- (Erythro-1, 2, 3-Trihydroxypropyl) Dihydropteridine Triphosphate 7, 8-8, 9-Dihydrolase, EC 3.5.4.16
   7,8-dihydroneopterin 3-triphosphate(4-) + H2O -> 2,5-Diamino-6-(5-triphosphoryl-3,4-trihydroxy-2-oxopentyl)- amino-4-oxopyrimidine  (cytosol)
   Genes: IEW_RS06870 or (IEW_RS13805 or WP_002127945.1)
   MetaNetX MNXR74304

Genes: IEW_RS18215, WP_002014498.1, IEW_RS14625, 1053198.3.5438.peg, 1053198.3.5436_22.peg, 1053198.3.5437_21.peg, IEW_RS15335, WP_002029574.1, WP_002030031.1, WP_002129171.1, WP_002128275.1, WP_000435001.1, WP_002128489.1, WP_002129815.1, WP_002034486.1, IEW_RS20605, 1053198.3.1284.peg, IEW_RS10045, IEW_RS02610, WP_000637202.1, 1053198.3.2043_12.peg, 1053198.3.500_12.peg, 1053198.3.5439_16.peg, 1053198.3.4353_11_19.peg, 1053198.3.5440_7.peg, IEW_RS26530, WP_002130227.1, WP_002013437.1, WP_002126437.1, IEW_RS01120, WP_002124872.1, IEW_RS21140, WP_002129024.1, WP_002015142.1, IEW_RS20225, WP_002031556.1, IEW_RS09485, 1053198.3.5441.peg, IEW_RS20175, IEW_RS19810, IEW_RS06870, IEW_RS13805, WP_002127945.1